output_pathwaytools_UTI89 (PaulineGHG/aucomana): D-arabinose degradation I
Organism: an organism or community that the file does not name
3 reactions and 4 genes.

1. L-fucose isomerase (DARABISOM-RXN)
   D-Arabinose <-> D-ribulose  (cytosol)
   Genes: UTI89_C3174

2. L-fuculokinase (DARABKIN-RXN)
   D-ribulose + ATP -> H+ + D-ribulose 1-phosphate + ADP  (cytosol)
   Genes: UTI89_C3175

3. hypothetical aldolase class II protein YgbL (DARABALDOL-RXN)
   D-ribulose 1-phosphate -> glycolaldehyde + glycerone phosphate  (cytosol)
   Genes: (UTI89_C3171) or (UTI89_C3104)

Genes: UTI89_C3171, UTI89_C3104, UTI89_C3174, UTI89_C3175